bin_101 (msysbio/microbetag): Propanoate metabolism
Organism: an organism or community that the file does not name
3 reactions and 2 genes.
The model file names no subsystems; reactions are grouped by the subsystem or pathway that their identifiers have in BiGG, VMH, KEGG or MetaCyc, so a group may be only a fragment of its pathway.

1. (S)-Methylmalonate semialdehyde:NAD+ oxidoreductase (CoA-propanoylating) (MMTSAO), EC 1.2.1.27
   CoA + (S)-Methylmalonate semialdehyde + NAD+ => CO2 + NADH + Propanoyl-CoA  (cytosol)
   Genes: c_000000004018_30

2. Propionyl-CoA carboxylase (PPCOAC), EC 6.4.1.3
   ATP + Bicarbonate + Propanoyl-CoA => ADP + H+ + (S)-Methylmalonyl-CoA + Phosphate  (cytosol)
   Genes: c_000000027420_1

3. PPNDH2
   FAD + Propanoyl-CoA <=> FADH2 + Propenoyl-CoA  (cytosol)
   Genes: c_000000004018_30